One subsystem of EMBL GEMs Bacillus infantis NRRL B 14911, a genome-scale metabolic model of Bacillus infantis NRRL B 14911: 4 reactions and 2 genes.
The model file names no subsystems; reactions are grouped by the subsystem or pathway that their identifiers have in BiGG, VMH, KEGG or MetaCyc, so a group may be only a fragment of its pathway.

- NADH + 2 Nitric oxide + 2 O2 => H+ + NAD+ + 2 Nitrate in the cytosol. Nitric oxide dioxygenase (EC 1.14.12.17), encoded by WP_022543910.1.
- NADPH + 2 Nitric oxide + 2 O2 => H+ + NADP+ + 2 Nitrate in the cytosol. Nitric oxide dioxygenase (EC 1.14.12.17), encoded by WP_022543910.1.
- 8 H+ + Nitrite + 6 Reduced ferredoxin => 2 H2O + Ammonium + 6 Oxidized ferredoxin in the cytosol. Ferredoxin-Nitrite Reductase (EC 1.7.7.1), encoded by WP_009793604.1.
- 3 Ubiquinol-8 [cytosol] + 2 H+ [periplasm] + Nitrite [periplasm] => 3 Ubiquinone-8 [cytosol] + 2 H2O [periplasm] + Ammonium [periplasm]. Nitrite Reductase (Ubiquinole-8, periplasm), no gene assigned.

Subsystem: Nitrogen metabolism